One subsystem of GCA_900200035.1 (dienerlab/2026_strain_course), a genome-scale metabolic model of an organism or community that the file does not name: 15 reactions and 26 genes.

1. 4-Hydroxybenzaldehyde:NADP+ oxidoreductase, EC 1.2.1.96
   H2O + NADP + p-Hydroxybenzaldehyde ⇌ 2 H+ + NADPH + 4-Hydroxybenzoate  (cytosol)
   Genes: FZTC01000010_1_132 or FZTC01000010_1_88 or FZTC01000012_1_65 or FZTC01000014_1_61 or FZTC01000014_1_76 or FZTC01000015_1_42 or FZTC01000015_1_516 or FZTC01000017_1_115 or FZTC01000019_1_121 or FZTC01000019_1_164 or FZTC01000019_1_171 or FZTC01000019_1_464 or FZTC01000019_1_53
   KEGG R01294; MetaNetX MNXR106904

2. Aromatic alcohol:NAD+ oxidoreductase, EC 1.1.1.90
   NAD + Phenylcarbinol ⇌ H+ + NADH + Benzaldehyde  (cytosol)
   Genes: FZTC01000009_1_76
   KEGG R01487, R01763; MetaNetX MNXR96362

3. cyclohexanol:NAD+ oxidoreductase, EC 1.1.1.90
   H+ + NADH + Cyclohexanone ⇌ NAD + Hexalin  (cytosol)
   Genes: FZTC01000009_1_76
   KEGG R02229; MetaNetX MNXR107392

4. 3-hydroxybenzoate,NADH:oxygen oxidoreductase (6-hydroxylating), EC 1.14.13.24
   H+ + O2 + NADH + 3-Hydroxybenzoate → H2O + NAD + Gentisate  (cytosol)
   Genes: FZTC01000022_1_85
   KEGG R02589; MetaNetX MNXR107599

5. Phenylethylalcohol:NAD+ oxidoreductase, EC 1.1.1.1
   NAD + 2-phenylethanol ⇌ H+ + NADH + alpha-Tolualdehyde  (cytosol)
   Genes: FZTC01000006_1_37 or FZTC01000009_1_76 or FZTC01000010_1_87 or FZTC01000012_1_157 or FZTC01000014_1_18 or FZTC01000018_1_14 or FZTC01000018_1_22 or FZTC01000019_1_132 or FZTC01000019_1_240 or FZTC01000019_1_787 or FZTC01000022_1_315 or FZTC01000023_1_36
   KEGG R02611; MetaNetX MNXR95722

6. 4-Hydroxyphenylethanol:NAD+ oxidoreductase, EC 1.1.1.1
   NAD + Tyrosol ⇌ H+ + NADH + 4-Hydroxyphenylacetaldehyde  (cytosol)
   Genes: FZTC01000006_1_37 or FZTC01000009_1_76 or FZTC01000010_1_87 or FZTC01000012_1_157 or FZTC01000014_1_18 or FZTC01000018_1_14 or FZTC01000018_1_22 or FZTC01000019_1_132 or FZTC01000019_1_240 or FZTC01000019_1_787 or FZTC01000022_1_315 or FZTC01000023_1_36
   KEGG R04304; MetaNetX MNXR108795

7. p-Cumic alcohol:NAD+ oxidoreductase, EC 1.1.1.90
   NAD + p-Cumic alcohol ⇌ H+ + NADH + Cuminaldehyde  (cytosol)
   Genes: FZTC01000009_1_76
   KEGG R05232; MetaNetX MNXR109408

8. 4-Methylbenzyl alcohol:NAD+ oxidoreductase, EC 1.1.1.90
   NAD + 4-Tolylcarbinol ⇌ H+ + NADH + p-Tolualdehyde  (cytosol)
   Genes: FZTC01000009_1_76
   KEGG R05282; MetaNetX MNXR95030

9. p-Methylbenzaldehyde:NADP+ oxidoreductase, EC 1.2.1.28
   H2O + NADP + p-Tolualdehyde ⇌ 2 H+ + NADPH + Toluate  (cytosol)
   Genes: FZTC01000019_1_164
   KEGG R05289; MetaNetX MNXR109459

10. Benzaldehyde dehydrogenase, EC 1.2.1.28
   H2O + NAD + p-Tolualdehyde ⇌ 2 H+ + NADH + Toluate  (cytosol)
   Genes: FZTC01000019_1_164
   MetaNetX MNXR95031

11. Benzyl alcohol dehydrogenase, EC 1.1.1.90
   NAD + 3-methylbenzylalcohol ⇌ H+ + NADH + m-Tolualdehyde  (cytosol)
   Genes: FZTC01000009_1_76
   KEGG R05347; MetaNetX MNXR94914

12. rxn03935, EC 1.2.1.28
   H2O + NADP + m-Tolualdehyde ⇌ 2 H+ + NADPH + m-toluate  (cytosol)
   Genes: FZTC01000019_1_164
   KEGG R05664; MetaNetX MNXR109746

13. Benzaldehyde dehydrogenase, EC 1.2.1.28
   H2O + NAD + m-Tolualdehyde ⇌ 2 H+ + NADH + m-toluate  (cytosol)
   Genes: FZTC01000019_1_164
   MetaNetX MNXR94915

14. rxn03650, EC 1.1.1.90
   NAD + 2-Methylbenzyl alcohol ⇌ H+ + NADH + o-Tolualdehyde  (cytosol)
   Genes: FZTC01000009_1_76
   KEGG R05348; MetaNetX MNXR109500

15. rxn03934, EC 1.2.1.28
   H2O + NADP + o-Tolualdehyde ⇌ 2 H+ + NADPH + o-Toluate  (cytosol)
   Genes: FZTC01000019_1_164
   KEGG R05663; MetaNetX MNXR109745

Subsystem: m-cresol degradation